AGORA2 Staphylococcus aureus subsp aureus 112808A: Glutathione metabolism
Organism: Staphylococcus aureus subsp aureus 112808A
6 reactions and 4 genes.

reaction | equation | compartment | EC | gene rule | PMID
5GLUP5T1: (5-Glutamyl)-peptide:amino-acid 5-glutamyltransferase | L-3-Cyanoalanine + L-glutamate + H+ ⇌ gamma-Glutamyl-beta-cyanoalanine + H2O | cytosol | 2.3.2.2 | M140OLGA_RS08390 | -
5GLUP5T2: (5-Glutamyl)-peptide:amino-acid 5-glutamyltransferase | L-3-Cyanoalanine + L-glutamate + 2 H+ → gamma-Glutamyl-3-aminopropiononitrile + CO2 + H2O | cytosol | 2.3.2.2 | M140OLGA_RS08390 | -
AMPTASECG: Alanyl Aminopeptidase (Cys-Gly) | L-cysteinylglycine + H2O → L-cysteine + Glycine | cytosol | 3.4.11.1, 3.4.11.2, 3.4.11.23, 3.4.13.-, 3.4.13.18 | M140OLGA_RS15995 or M140OLGA_RS14550 or M140OLGA_RS10105 | -
GLUCYS: Gamma-Glutamylcysteine Synthetase | ATP + L-cysteine + L-glutamate → ADP + gamma-L-Glutamyl-L-cysteine + H+ + phosphate | cytosol | 6.3.2.2 | - | -
GTHS: Glutathione Synthetase | ATP + gamma-L-Glutamyl-L-cysteine + Glycine → ADP + Reduced glutathione + H+ + phosphate | cytosol | 6.3.2.3 | - | -
GGTA: Gamma-glutamyltransferase | L-cysteinylglycine + L-glutamate → Reduced glutathione + H2O | cytosol | 2.3.2.2 | M140OLGA_RS08390 | -

Genes: M140OLGA_RS08390, M140OLGA_RS15995, M140OLGA_RS14550, M140OLGA_RS10105